One subsystem of The Consensus Genome-Scale Metabolic Model of Yeast (nsdeshmukh306-ai/cncm-i745-digital-twin), a genome-scale metabolic model of Saccharomyces cerevisiae S288C: 10 reactions and 6 genes.

- 2 hydrogen peroxide => 2 H2O + oxygen in the cytoplasm. catalase (EC 1.11.1.6), encoded by CTT1 [YGR088W]. PMID 3536508. KEGG ID curated (PR #220)
- 2 hydrogen peroxide => 2 H2O + oxygen in the peroxisome. catalase (EC 1.11.1.6), encoded by CTA1 [YDR256C]. PMID 9931255.
- formate + NAD => CO2 + NADH in the cytoplasm. formate dehydrogenase (EC 1.2.1.2), encoded by FDH1 [YOR388C].
- isocitrate => glyoxylate + succinate in the cytoplasm. isocitrate lyase (EC 4.1.3.1, 4.1.3.30), encoded by ICL1 [YER065C].
- NAD + glycolate <=> glyoxylate + H+ + NADH in the cytoplasm. Glycolate:NAD+ oxidoreductase (EC 1.1.1.26), encoded by GOR1 [YNL274C]. added after new annotation (PR #142)
- 3-oxalomalate(3-) <=> glyoxylate + oxaloacetate in the cytoplasm. 3-oxalomalate glyoxylate-lyase (oxaloacetate-forming) (EC 4.1.3.13), no gene assigned. added after the Biolog update (PR #149); rhea:22032;3-oxalomalate(3-)_C Source
- CoA + H+ + 2-hydroxyglutarate <=> glyoxylate + H2O + propionyl-CoA in the cytoplasm. seed:rxn00681, no gene assigned. metabolites observed in metabolomics data (PR #156) | model.S(400,3932) curated (PR #222) | model.S(601,3932) curated (PR #222) | model.S(610,3932) curated (PR #222)
- glyoxylate + H2O + propionyl-CoA => CoA + H+ + (2R,3S)-3-methylmalate in the cytoplasm. malate/beta-methylmalate synthase (EC 2.3.3.-), no gene assigned. metabolites observed in metabolomics data (PR #156)
- ATP + CoA + Oxalate <=> AMP + diphosphate + Oxalyl-CoA in the peroxisome. oxalate:CoA ligase (AMP-forming) (EC 6.-.-.-), encoded by PCS60 [YBR222C]. added after new annotation (PR #142)
- H2O + 2-phosphoglycolate => phosphate + glycolate in the cytoplasm. 2-phosphoglycolate phosphohydrolase (EC 3.1.3.18), no gene assigned. added after the Biolog update (PR #149); rhea:14369;2-phosphoglycolate_P Source

Subsystem: Glyoxylate and dicarboxylate metabolism